ascorbate recycling (cytosolic) in Thalassiosira pseudonana
Subsystem of phaeogem Thalassiosira pseudonana, a genome-scale metabolic model of Thalassiosira pseudonana. It holds 3 reactions and 5 genes.

1. dehydroascorbate reductase and valine--tRNA ligase-like protein-like protein (1.8.5.1-RXN)
   dehydroascorbate + 2 glutathione -> L-ascorbate + glutathione disulfide  (cytosol)
   Genes: (THAPSDRAFT_1754) or (THAPSDRAFT_5852 and THAPSDRAFT_1051) or (THAPSDRAFT_268773) or (THAPS_23356)

2. ascorbate oxidase (RXN-10981)
   an oxidized electron carrier + 2 L-ascorbate + 2 H+ -> a reduced two electron carrier + 2 monodehydroascorbate radical  (cytosol)

3. rxn02280 (RXN-3523)
   2 monodehydroascorbate radical -> L-ascorbate + dehydroascorbate + 2 H+  (cytosol)